# Nucleotide excision repair - Ralstonia pseudosolanacearum FQY_4
KEGG pathway rse03420
Organism: Ralstonia pseudosolanacearum FQY_4 (Prokaryotes > Bacteria > Betaproteobacteria > Ralstonia)
Projected from a reference pathway through KEGG orthologs, so not all of it need apply to this organism.
Class: Genetic Information Processing > Replication and repair

Nucleotide excision repair (NER) is a mechanism to recognize and repair bulky DNA damage caused by compounds, environmental carcinogens, and exposure to UV-light. In humans hereditary defects in the NER pathway are linked to at least three diseases: xeroderma pigmentosum (XP), Cockayne syndrome (CS), and trichothiodystrophy (TTD). The repair of damaged DNA involves at least 30 polypeptides within two different sub-pathways of NER known as transcription-coupled repair (TCR-NER) and global genome repair (GGR-NER). TCR refers to the expedited repair of lesions located in the actively transcribed strand of genes by RNA polymerase II (RNAP II). In GGR-NER the first step of damage recognition involves XPC-hHR23B complex together with XPE complex (in prokaryotes, uvrAB complex). The following steps of GGR-NER and TCR-NER are similar.

Genes:
* F504_1694: Transcription-repair coupling factor [K03723; EC 5.6.2.4]
* F504_4209: Excinuclease ABC subunit A, dimeric form [K03701]
* F504_443: Excinuclease ABC subunit A [K03701]
* F504_976: Excinuclease ABC subunit B [K03702]
* F504_1040: Excinuclease ABC subunit C [K03703]
* F504_4772: ATP-dependent DNA helicase UvrD/PcrA-like protein [K03657; EC 5.6.2.4]
* F504_2196: ATP-dependent DNA helicase UvrD/PcrA [K03657; EC 5.6.2.4]
* F504_2191: DNA polymerase I [K02335; EC 2.7.7.7]
* F504_1443: DNA ligase [K01972; EC 6.5.1.2]
